Fatty acid synthesis in Escherichia coli UTI89 UPEC
Subsystem of AGORA2 Escherichia coli UTI89 UPEC, a genome-scale metabolic model of Escherichia coli UTI89 UPEC, version 2.01. It holds 134 reactions and 18 genes.

- 2-methylpropionyl-ACP,isobutyryl-ACP + H+ + Malonyl-[acyl-carrier protein] -> 4-methyl-3-oxo-pentanoyl-ACP + acyl carrier protein + CO2 in the cytosol. 2-methylpropionyl-ACPmalonyl-[acyl-carrier-protein] C-acyltransferase (decarboxylating) (EC 2.3.1.41), encoded by 364106.8.peg.1293 and 364106.8.peg.1297.
- 4-methyl-3-oxo-pentanoyl-ACP + H+ + NADPH <-> 4-methyl-3-hydroxy-pentanoyl-ACP + NADP+ in the cytosol. 4-methyl-3-oxo-pentanoyl-ACPNADP+ oxidoreductase (EC 1.1.1.100), encoded by 364106.8.peg.1295 or 364106.8.peg.2442 or 364106.8.peg.4687.
- 4-methyl-3-hydroxy-pentanoyl-ACP -> 4-methyl-trans-pent-2-enoyl-ACP + H2O in the cytosol. 4-methyl-3-hydroxy-pentanoyl-ACP hydro-lyase (EC 4.2.1.59), encoded by 364106.8.peg.322.
- 4-methyl-trans-pent-2-enoyl-ACP + H+ + NADH -> 4-methyl-pentanoyl-ACP + NAD+ in the cytosol. 4-methyl-trans-pent-2-enoyl-ACPNAD+ oxidoreductase (A-specific) (EC 1.3.1.9), encoded by 364106.8.peg.1599.
- 4-methyl-pentanoyl-ACP + H+ + Malonyl-[acyl-carrier protein] -> 6-methyl-3-oxo-heptanoyl-ACP + acyl carrier protein + CO2 in the cytosol. 4-methyl-pentanoyl-ACPmalonyl-[acyl-carrier-protein] C-acyltransferase (decarboxylating) (EC 2.3.1.41), encoded by 364106.8.peg.1293 and 364106.8.peg.1297.
- 6-methyl-3-oxo-heptanoyl-ACP + H+ + NADPH <-> 6-methyl-3-hydroxy-heptanoyl-ACP + NADP+ in the cytosol. 6-methyl-3-oxo-heptanoyl-ACPNADP+ oxidoreductase (EC 1.1.1.100), encoded by 364106.8.peg.1295 or 364106.8.peg.2442 or 364106.8.peg.4687.
- 6-methyl-3-hydroxy-heptanoyl-ACP -> 6-methyl-trans-hept-2-enoyl-ACP + H2O in the cytosol. 6-methyl-3-hydroxy-heptanoyl-ACP hydro-lyase (EC 4.2.1.59), encoded by 364106.8.peg.322.
- 6-methyl-trans-hept-2-enoyl-ACP + H+ + NADH -> 6-methyl-heptanoyl-ACP + NAD+ in the cytosol. 6-methyl-trans-hept-2-enoyl-ACPNAD+ oxidoreductase (A-specific) (EC 1.3.1.9), encoded by 364106.8.peg.1599.
- 6-methyl-heptanoyl-ACP + H+ + Malonyl-[acyl-carrier protein] -> 8-methyl-3-oxo-nonanoyl-ACP + acyl carrier protein + CO2 in the cytosol. 6-methyl-heptanoyl-ACPmalonyl-[acyl-carrier-protein] C-acyltransferase (decarboxylating) (EC 2.3.1.41), encoded by 364106.8.peg.1293 and 364106.8.peg.1297.
- 8-methyl-3-oxo-nonanoyl-ACP + H+ + NADPH <-> 8-methyl-3-hydroxy-nonanoyl-ACP + NADP+ in the cytosol. 8-methyl-3-oxo-nonanoyl-ACPNADP+ oxidoreductase (EC 1.1.1.100), encoded by 364106.8.peg.1295 or 364106.8.peg.2442 or 364106.8.peg.4687.
- 8-methyl-3-hydroxy-nonanoyl-ACP -> 8-methyl-trans-non-2-enoyl-ACP + H2O in the cytosol. 8-methyl-3-hydroxy-nonanoyl-ACP hydro-lyase (EC 4.2.1.59), encoded by 364106.8.peg.322.
- 8-methyl-trans-non-2-enoyl-ACP + H+ + NADH -> 8-methyl-nonanoyl-ACP + NAD+ in the cytosol. 8-methyl-trans-non-2-enoyl-ACPNAD+ oxidoreductase (A-specific) (EC 1.3.1.9), encoded by 364106.8.peg.1599.
- 8-methyl-nonanoyl-ACP + H+ + Malonyl-[acyl-carrier protein] -> 10-methyl-3-oxo-undecanoyl-ACP + acyl carrier protein + CO2 in the cytosol. 8-methyl-nonanoyl-ACPmalonyl-[acyl-carrier-protein] C-acyltransferase (decarboxylating) (EC 2.3.1.41), encoded by 364106.8.peg.1293 and 364106.8.peg.1297.
- 10-methyl-3-oxo-undecanoyl-ACP + H+ + NADPH <-> 10-methyl-3-hydroxy-undecanoyl-ACP + NADP+ in the cytosol. 10-methyl-3-oxo-undecanoyl-ACPNADP+ oxidoreductase (EC 1.1.1.100), encoded by 364106.8.peg.1295 or 364106.8.peg.2442 or 364106.8.peg.4687.
- 10-methyl-3-hydroxy-undecanoyl-ACP -> 10-methyl-trans-undec-2-enoyl-ACP + H2O in the cytosol. 10-methyl-3-hydroxy-undecanoyl-ACP hydro-lyase (EC 4.2.1.59), encoded by 364106.8.peg.322.
- 10-methyl-trans-undec-2-enoyl-ACP + H+ + NADH -> 10-methyl-undecanoyl-ACP + NAD+ in the cytosol. 10-methyl-trans-undec-2-enoyl-ACPNAD+ oxidoreductase (A-specific) (EC 1.3.1.9), encoded by 364106.8.peg.1599.
- 10-methyl-undecanoyl-ACP + H+ + Malonyl-[acyl-carrier protein] -> 12-methyl-3-oxo-tridecanoyl-ACP + acyl carrier protein + CO2 in the cytosol. 10-methyl-undecanoyl-ACPmalonyl-[acyl-carrier-protein] C-acyltransferase (decarboxylating) (EC 2.3.1.41), encoded by 364106.8.peg.1293 and 364106.8.peg.1297.
- 12-methyl-3-oxo-tridecanoyl-ACP + H+ + NADPH <-> 12-methyl-3-hydroxy-tridecanoyl-ACP + NADP+ in the cytosol. 12-methyl-3-oxo-tridecanoyl-ACPNADP+ oxidoreductase (EC 1.1.1.100), encoded by 364106.8.peg.1295 or 364106.8.peg.2442 or 364106.8.peg.4687.
- 12-methyl-3-hydroxy-tridecanoyl-ACP -> 12-methyl-trans-tridec-2-enoyl-ACP + H2O in the cytosol. 12-methyl-3-hydroxy-tridecanoyl-ACP hydro-lyase (EC 4.2.1.59), encoded by 364106.8.peg.322.
- 12-methyl-trans-tridec-2-enoyl-ACP + H+ + NADH -> 12-methyl-tridecanoyl-ACP + NAD+ in the cytosol. 12-methyl-trans-tridec-2-enoyl-ACPNAD+ oxidoreductase (A-specific) (EC 1.3.1.9), encoded by 364106.8.peg.1599.
- 12-methyl-tridecanoyl-ACP + H+ + Malonyl-[acyl-carrier protein] -> 14-methyl-3-oxo-pentadecanoyl-ACP + acyl carrier protein + CO2 in the cytosol. 12-methyl-tridecanoyl-ACPmalonyl-[acyl-carrier-protein] C-acyltransferase (decarboxylating) (EC 2.3.1.41), encoded by 364106.8.peg.1293 and 364106.8.peg.1297.
- 14-methyl-3-oxo-pentadecanoyl-ACP + H+ + NADPH <-> 14-methyl-3-hydroxy-pentadecanoyl-ACP + NADP+ in the cytosol. 14-methyl-3-oxo-pentadecanoyl-ACPNADP+ oxidoreductase (EC 1.1.1.100), encoded by 364106.8.peg.1295 or 364106.8.peg.2442 or 364106.8.peg.4687.
- 14-methyl-3-hydroxy-pentadecanoyl-ACP -> 14-methyl-trans-pentadec-2-enoyl-ACP + H2O in the cytosol. 14-methyl-3-hydroxy-pentadecanoyl-ACP hydro-lyase (EC 4.2.1.59), encoded by 364106.8.peg.322.
- 14-methyl-trans-pentadec-2-enoyl-ACP + H+ + NADH -> 14-methyl-pentadecanoyl-ACP + NAD+ in the cytosol. 14-methyl-trans-pentadec-2-enoyl-ACPNAD+ oxidoreductase (A-specific) (EC 1.3.1.9), encoded by 364106.8.peg.1599.
- 3-methylbutanoyl-ACP,isovaleryl-ACP + H+ + Malonyl-[acyl-carrier protein] -> 5-methyl-3-oxo-hexanoyl-ACP + acyl carrier protein + CO2 in the cytosol. 3-methylbutanoyl-ACPmalonyl-[acyl-carrier-protein] C-acyltransferase (decarboxylating) (EC 2.3.1.41), encoded by 364106.8.peg.1293 and 364106.8.peg.1297.
- 5-methyl-3-oxo-hexanoyl-ACP + H+ + NADPH <-> 5-methyl-3-hydroxy-hexanoyl-ACP + NADP+ in the cytosol. 5-methyl-3-oxo-hexanoyl-ACPNADP+ oxidoreductase (EC 1.1.1.100), encoded by 364106.8.peg.1295 or 364106.8.peg.2442 or 364106.8.peg.4687.
- 5-methyl-3-hydroxy-hexanoyl-ACP -> 5-methyl-trans-hex-2-enoyl-ACP + H2O in the cytosol. 5-methyl-3-hydroxy-hexanoyl-ACP hydro-lyase (EC 4.2.1.59), encoded by 364106.8.peg.322.
- 5-methyl-trans-hex-2-enoyl-ACP + H+ + NADH -> 5-methyl-hexanoyl-ACP + NAD+ in the cytosol. 5-methyl-trans-hex-2-enoyl-ACPNAD+ oxidoreductase (A-specific) (EC 1.3.1.9), encoded by 364106.8.peg.1599.
- 5-methyl-hexanoyl-ACP + H+ + Malonyl-[acyl-carrier protein] -> 7-methyl-3-oxo-octanoyl-ACP + acyl carrier protein + CO2 in the cytosol. 5-methyl-hexanoyl-ACPmalonyl-[acyl-carrier-protein] C-acyltransferase (decarboxylating) (EC 2.3.1.41), encoded by 364106.8.peg.1293 and 364106.8.peg.1297.
- 7-methyl-3-oxo-octanoyl-ACP + H+ + NADPH <-> 7-methyl-3-hydroxy-octanoyl-ACP + NADP+ in the cytosol. 7-methyl-3-oxo-octanoyl-ACPNADP+ oxidoreductase (EC 1.1.1.100), encoded by 364106.8.peg.1295 or 364106.8.peg.2442 or 364106.8.peg.4687.
- 7-methyl-3-hydroxy-octanoyl-ACP -> 7-methyl-trans-oct-2-enoyl-ACP + H2O in the cytosol. 7-methyl-3-hydroxy-octanoyl-ACP hydro-lyase (EC 4.2.1.59), encoded by 364106.8.peg.322.
- 7-methyl-trans-oct-2-enoyl-ACP + H+ + NADH -> 7-methyl-octanoyl-ACP + NAD+ in the cytosol. 7-methyl-trans-oct-2-enoyl-ACPNAD+ oxidoreductase (A-specific) (EC 1.3.1.9), encoded by 364106.8.peg.1599.
- 7-methyl-octanoyl-ACP + H+ + Malonyl-[acyl-carrier protein] -> 9-methyl-3-oxo-decanoyl-ACP + acyl carrier protein + CO2 in the cytosol. 7-methyl-octanoyl-ACPmalonyl-[acyl-carrier-protein] C-acyltransferase (decarboxylating) (EC 2.3.1.41), encoded by 364106.8.peg.1293 and 364106.8.peg.1297.
- 9-methyl-3-oxo-decanoyl-ACP + H+ + NADPH <-> 9-methyl-3-hydroxy-decanoyl-ACP + NADP+ in the cytosol. 9-methyl-3-oxo-decanoyl-ACPNADP+ oxidoreductase (EC 1.1.1.100), encoded by 364106.8.peg.1295 or 364106.8.peg.2442 or 364106.8.peg.4687.
- 9-methyl-3-hydroxy-decanoyl-ACP -> 9-methyl-trans-dec-2-enoyl-ACP + H2O in the cytosol. 9-methyl-3-hydroxy-decanoyl-ACP hydro-lyase (EC 4.2.1.59), encoded by 364106.8.peg.322.
- 9-methyl-trans-dec-2-enoyl-ACP + H+ + NADH -> 9-methyl-decanoyl-ACP + NAD+ in the cytosol. 9-methyl-trans-dec-2-enoyl-ACPNAD+ oxidoreductase (A-specific) (EC 1.3.1.9), encoded by 364106.8.peg.1599.
- 9-methyl-decanoyl-ACP + H+ + Malonyl-[acyl-carrier protein] -> 11-methyl-3-oxo-dodecanoyl-ACP + acyl carrier protein + CO2 in the cytosol. 9-methyl-decanoyl-ACPmalonyl-[acyl-carrier-protein] C-acyltransferase (decarboxylating) (EC 2.3.1.41), encoded by 364106.8.peg.1293 and 364106.8.peg.1297.
- 11-methyl-3-oxo-dodecanoyl-ACP + H+ + NADPH <-> 11-methyl-3-hydroxy-dodecanoyl-ACP + NADP+ in the cytosol. 11-methyl-3-oxo-dodecanoyl-ACPNADP+ oxidoreductase (EC 1.1.1.100), encoded by 364106.8.peg.1295 or 364106.8.peg.2442 or 364106.8.peg.4687.
- 11-methyl-3-hydroxy-dodecanoyl-ACP -> 11-methyl-trans-dodec-2-enoyl-ACP + H2O in the cytosol. 11-methyl-3-hydroxy-dodecanoyl-ACP hydro-lyase (EC 4.2.1.59), encoded by 364106.8.peg.322.
- 11-methyl-trans-dodec-2-enoyl-ACP + H+ + NADH -> 11-methyl-dodecanoyl-ACP + NAD+ in the cytosol. 11-methyl-trans-dodec-2-enoyl-ACPNAD+ oxidoreductase (A-specific) (EC 1.3.1.9), encoded by 364106.8.peg.1599.
- 11-methyl-dodecanoyl-ACP + H+ + Malonyl-[acyl-carrier protein] -> 13-methyl-3-oxo-tetra-decanoyl-ACP + acyl carrier protein + CO2 in the cytosol. 11-methyl-dodecanoyl-ACPmalonyl-[acyl-carrier-protein] C-acyltransferase (decarboxylating) (EC 2.3.1.41), encoded by 364106.8.peg.1293 and 364106.8.peg.1297.
- 13-methyl-3-oxo-tetra-decanoyl-ACP + H+ + NADPH <-> 13-methyl-3-hydroxy-tetra-decanoyl-ACP + NADP+ in the cytosol. 13-methyl-3-oxo-tetra-decanoyl-ACPNADP+ oxidoreductase (EC 1.1.1.100), encoded by 364106.8.peg.1295 or 364106.8.peg.2442 or 364106.8.peg.4687.
- 13-methyl-3-hydroxy-tetra-decanoyl-ACP -> 13-methyl-trans-tetra-dec-2-enoyl-ACP + H2O in the cytosol. 13-methyl-3-hydroxy-tetra-decanoyl-ACP hydro-lyase (EC 4.2.1.59), encoded by 364106.8.peg.322.
- 13-methyl-trans-tetra-dec-2-enoyl-ACP + H+ + NADH -> 13-methyl-tetra-decanoyl-ACP + NAD+ in the cytosol. 13-methyl-trans-tetra-dec-2-enoyl-ACPNAD+ oxidoreductase (A-specific) (EC 1.3.1.9), encoded by 364106.8.peg.1599.
- 13-methyl-tetra-decanoyl-ACP + H+ + Malonyl-[acyl-carrier protein] -> 15-methyl-3-oxo-hexa-decanoyl-ACP + acyl carrier protein + CO2 in the cytosol. 13-methyl-tetra-decanoyl-ACPmalonyl-[acyl-carrier-protein] C-acyltransferase (decarboxylating) (EC 2.3.1.41), encoded by 364106.8.peg.1293 and 364106.8.peg.1297.
- 15-methyl-3-oxo-hexa-decanoyl-ACP + H+ + NADPH <-> 15-methyl-3-hydroxy-hexa-decanoyl-ACP + NADP+ in the cytosol. 15-methyl-3-oxo-hexa-decanoyl-ACPNADP+ oxidoreductase (EC 1.1.1.100), encoded by 364106.8.peg.1295 or 364106.8.peg.2442 or 364106.8.peg.4687.
- 15-methyl-3-hydroxy-hexa-decanoyl-ACP -> 15-methyl-trans-hexa-dec-2-enoyl-ACP + H2O in the cytosol. 15-methyl-3-hydroxy-hexa-decanoyl-ACP hydro-lyase (EC 4.2.1.59), encoded by 364106.8.peg.322.
- 15-methyl-trans-hexa-dec-2-enoyl-ACP + H+ + NADH -> 15-methyl-hexa-decanoyl-ACP + NAD+ in the cytosol. 15-methyl-trans-hexa-dec-2-enoyl-ACPNAD+ oxidoreductase (A-specific) (EC 1.3.1.9), encoded by 364106.8.peg.1599.
- 2-methylbutanoyl-ACP,2-methylbutyryl-ACP + H+ + Malonyl-[acyl-carrier protein] -> 4-methyl-3-oxo-hexanoyl-ACP + acyl carrier protein + CO2 in the cytosol. 4-methyl-3-oxo-hexanoyl-ACPmalonyl-[acyl-carrier-protein] C-acyltransferase (decarboxylating) (EC 2.3.1.41), encoded by 364106.8.peg.1293 and 364106.8.peg.1297.
- 4-methyl-3-oxo-hexanoyl-ACP + H+ + NADPH <-> 4-methyl-3-hydroxy-hexanoyl-ACP + NADP+ in the cytosol. 4-methyl-3-oxo-hexanoyl-ACPNADP+ oxidoreductase (EC 1.1.1.100), encoded by 364106.8.peg.1295 or 364106.8.peg.2442 or 364106.8.peg.4687.
- 4-methyl-3-hydroxy-hexanoyl-ACP -> 4-methyl-trans-hex-2-enoyl-ACP + H2O in the cytosol. 4-methyl-3-hydroxy-hexanoyl-ACP hydro-lyase (EC 4.2.1.59), encoded by 364106.8.peg.322.
- 4-methyl-trans-hex-2-enoyl-ACP + H+ + NADH -> 4-methyl-hexanoyl-ACP + NAD+ in the cytosol. 4-methyl-trans-hex-2-enoyl-ACPNAD+ oxidoreductase (A-specific) (EC 1.3.1.9), encoded by 364106.8.peg.1599.
- 4-methyl-hexanoyl-ACP + H+ + Malonyl-[acyl-carrier protein] -> 6-methyl-3-oxo-octanoyl-ACP + acyl carrier protein + CO2 in the cytosol. 4-methyl-hexanoyl-ACPmalonyl-[acyl-carrier-protein] C-acyltransferase (decarboxylating) (EC 2.3.1.41), encoded by 364106.8.peg.1293 and 364106.8.peg.1297.
- 6-methyl-3-oxo-octanoyl-ACP + H+ + NADPH <-> 6-methyl-3-hydroxy-octanoyl-ACP + NADP+ in the cytosol. 6-methyl-3-oxo-octanoyl-ACPNADP+ oxidoreductase (EC 1.1.1.100), encoded by 364106.8.peg.1295 or 364106.8.peg.2442 or 364106.8.peg.4687.
- 6-methyl-3-hydroxy-octanoyl-ACP -> 6-methyl-trans-oct-2-enoyl-ACP + H2O in the cytosol. 6-methyl-3-hydroxy-octanoyl-ACP hydro-lyase (EC 4.2.1.59), encoded by 364106.8.peg.322.
- 6-methyl-trans-oct-2-enoyl-ACP + H+ + NADH -> 6-methyl-octanoyl-ACP + NAD+ in the cytosol. 6-methyl-trans-oct-2-enoyl-ACPNAD+ oxidoreductase (A-specific) (EC 1.3.1.9), encoded by 364106.8.peg.1599.
- 6-methyl-octanoyl-ACP + H+ + Malonyl-[acyl-carrier protein] -> 8-methyl-3-oxo-decanoyl-ACP + acyl carrier protein + CO2 in the cytosol. 6-methyl-octanoyl-ACPmalonyl-[acyl-carrier-protein] C-acyltransferase (decarboxylating) (EC 2.3.1.41), encoded by 364106.8.peg.1293 and 364106.8.peg.1297.
- 8-methyl-3-oxo-decanoyl-ACP + H+ + NADPH <-> 8-methyl-3-hydroxy-decanoyl-ACP + NADP+ in the cytosol. 8-methyl-3-oxo-decanoyl-ACPNADP+ oxidoreductase (EC 1.1.1.100), encoded by 364106.8.peg.1295 or 364106.8.peg.2442 or 364106.8.peg.4687.
- 8-methyl-3-hydroxy-decanoyl-ACP -> 8-methyl-trans-dec-2-enoyl-ACP + H2O in the cytosol. 8-methyl-3-hydroxy-decanoyl-ACP hydro-lyase (EC 4.2.1.59), encoded by 364106.8.peg.322.
- 8-methyl-trans-dec-2-enoyl-ACP + H+ + NADH -> 8-methyl-decanoyl-ACP + NAD+ in the cytosol. 8-methyl-trans-dec-2-enoyl-ACPNAD+ oxidoreductase (A-specific) (EC 1.3.1.9), encoded by 364106.8.peg.1599.
- 8-methyl-decanoyl-ACP + H+ + Malonyl-[acyl-carrier protein] -> 10-methyl-3-oxo-dodecanoyl-ACP + acyl carrier protein + CO2 in the cytosol. 8-methyl-decanoyl-ACPmalonyl-[acyl-carrier-protein] C-acyltransferase (decarboxylating) (EC 2.3.1.41), encoded by 364106.8.peg.1293 and 364106.8.peg.1297.
- 10-methyl-3-oxo-dodecanoyl-ACP + H+ + NADPH <-> 10-methyl-3-hydroxy-dodecanoyl-ACP + NADP+ in the cytosol. 10-methyl-3-oxo-dodecanoyl-ACPNADP+ oxidoreductase (EC 1.1.1.100), encoded by 364106.8.peg.1295 or 364106.8.peg.2442 or 364106.8.peg.4687.
- 10-methyl-3-hydroxy-dodecanoyl-ACP -> 10-methyl-trans-dodec-2-enoyl-ACP + H2O in the cytosol. 10-methyl-3-hydroxy-dodecanoyl-ACP hydro-lyase (EC 4.2.1.59), encoded by 364106.8.peg.322.
- 10-methyl-trans-dodec-2-enoyl-ACP + H+ + NADH -> 10-methyl-dodecanoyl-ACP + NAD+ in the cytosol. 10-methyl-trans-dodec-2-enoyl-ACPNAD+ oxidoreductase (A-specific) (EC 1.3.1.9), encoded by 364106.8.peg.1599.
- 10-methyl-dodecanoyl-ACP + H+ + Malonyl-[acyl-carrier protein] -> 12-methyl-3-oxo-tetra-decanoyl-ACP + acyl carrier protein + CO2 in the cytosol. 10-methyl-dodecanoyl-ACPmalonyl-[acyl-carrier-protein] C-acyltransferase (decarboxylating) (EC 2.3.1.41), encoded by 364106.8.peg.1293 and 364106.8.peg.1297.
- 12-methyl-3-oxo-tetra-decanoyl-ACP + H+ + NADPH <-> 12-methyl-3-hydroxy-tetra-decanoyl-ACP + NADP+ in the cytosol. 12-methyl-3-oxo-tetra-decanoyl-ACPNADP+ oxidoreductase (EC 1.1.1.100), encoded by 364106.8.peg.1295 or 364106.8.peg.2442 or 364106.8.peg.4687.
- 12-methyl-3-hydroxy-tetra-decanoyl-ACP -> 12-methyl-trans-tetra-dec-2-enoyl-ACP + H2O in the cytosol. 12-methyl-3-hydroxy-tetra-decanoyl-ACP hydro-lyase (EC 4.2.1.59), encoded by 364106.8.peg.322.
- 12-methyl-trans-tetra-dec-2-enoyl-ACP + H+ + NADH -> 12-methyl-tetra-decanoyl-ACP + NAD+ in the cytosol. 12-methyl-trans-tetra-dec-2-enoyl-ACPNAD+ oxidoreductase (A-specific) (EC 1.3.1.9), encoded by 364106.8.peg.1599.
- 12-methyl-tetra-decanoyl-ACP + H+ + Malonyl-[acyl-carrier protein] -> 14-methyl-3-oxo-hexa-decanoyl-ACP + acyl carrier protein + CO2 in the cytosol. 12-methyl-tetra-decanoyl-ACPmalonyl-[acyl-carrier-protein] C-acyltransferase (decarboxylating) (EC 2.3.1.41), encoded by 364106.8.peg.1293 and 364106.8.peg.1297.
- 14-methyl-3-oxo-hexa-decanoyl-ACP + H+ + NADPH <-> 14-methyl-3-hydroxy-hexa-decanoyl-ACP + NADP+ in the cytosol. 14-methyl-3-oxo-hexa-decanoyl-ACPNADP+ oxidoreductase (EC 1.1.1.100), encoded by 364106.8.peg.1295 or 364106.8.peg.2442 or 364106.8.peg.4687.
- 14-methyl-3-hydroxy-hexa-decanoyl-ACP -> 14-methyl-trans-hexa-dec-2-enoyl-ACP + H2O in the cytosol. 14-methyl-3-hydroxy-hexa-decanoyl-ACP hydro-lyase (EC 4.2.1.59), encoded by 364106.8.peg.322.
- 14-methyl-trans-hexa-dec-2-enoyl-ACP + H+ + NADH -> 14-methyl-hexa-decanoyl-ACP + NAD+ in the cytosol. 14-methyl-trans-hexa-dec-2-enoyl-ACPNAD+ oxidoreductase (A-specific) (EC 1.3.1.9), encoded by 364106.8.peg.1599.
- 2-Methylprop-2-enoyl-CoA + H2O -> (S)-3-Hydroxyisobutyryl-CoA in the cytosol. 3-hydroxyacyl-CoA dehydratase (3-hydroxyisobutyryl-CoA) (EC 4.2.1.17), encoded by 364106.8.peg.2651 or 364106.8.peg.4321.
- (R)-3-hydroxybutanoyl-CoA(4-) <-> crotonoyl-CoA(4-) + H2O in the cytosol. 3-hydroxyacyl-CoA ((R)-3-hydroxybutanoyl-CoA) (EC 4.2.1.55), encoded by 364106.8.peg.4500 or 364106.8.peg.4685.
- (S)-3-hydroxybutanoyl-CoA(4-) <-> crotonoyl-CoA(4-) + H2O in the cytosol. 3-hydroxyacyl-CoA dehydratase (3-hydroxybutanoyl-CoA) (EC 4.2.1.17), encoded by 364106.8.peg.2651 or 364106.8.peg.4321.
- 2-methylcrotonoyl-CoA(4-) + H2O <-> (2S,3S)-3-hydroxy-2-methylbutanoyl-CoA(4-) in the cytosol. 2-Methylprop-2-enoyl-CoA (2-Methylbut-2-enoyl-CoA) (EC 4.2.1.17), encoded by 364106.8.peg.2651 or 364106.8.peg.4321.
- (2S,3S)-3-hydroxy-2-methylbutanoyl-CoA(4-) + NAD+ <-> 2-methylacetoacetyl-CoA(4-) + H+ + NADH in the cytosol. 3-hydroxyacyl-CoA dehydrogenase (2-Methylacetoacetyl-CoA) (EC 1.1.1.35), encoded by 364106.8.peg.2651 or 364106.8.peg.4321.
- ATP + CoA + tetradecanoate (n-C14:0) <-> AMP + Diphosphate + Tetradecanoyl-CoA (n-C14:0CoA) in the cytosol. fatty-acid--CoA ligase (tetradecanoate), encoded by 364106.8.peg.1937 or 364106.8.peg.2041 or 364106.8.peg.2246 or (364106.8.peg.3367 and 364106.8.peg.3368).
- ATP + CoA + Hexadecanoate (n-C16:0) -> AMP + Palmitoyl-CoA (n-C16:0CoA) + Diphosphate in the cytosol. C160 Fatty Acid Activation (EC 6.2.1.3), encoded by 364106.8.peg.1937 or 364106.8.peg.2041 or 364106.8.peg.2246 or (364106.8.peg.3367 and 364106.8.peg.3368).
- ATP + CoA + Hexadecenoate (n-C16:1) <-> AMP + Hexadecenoyl-CoA (n-C16:1CoA) + Diphosphate in the cytosol. Fatty-Acid- Coenzyme A Ligase (Hexadecenoate), encoded by 364106.8.peg.1937 or 364106.8.peg.2041 or 364106.8.peg.2246 or (364106.8.peg.3367 and 364106.8.peg.3368).
- ATP + CoA + octadecanoate (n-C18:0) -> AMP + Diphosphate + Stearoyl-CoA (n-C18:0CoA) in the cytosol. C180 Fatty Acid Activation (EC 6.2.1.3), encoded by 364106.8.peg.1937 or 364106.8.peg.2041 or 364106.8.peg.2246 or (364106.8.peg.3367 and 364106.8.peg.3368).
- ATP + CoA + octadecenoate (n-C18:1) -> AMP + Octadecenoyl-CoA (n-C18:1CoA) + Diphosphate in the cytosol. C181 Fatty Acid Activation (EC 6.2.1.3), encoded by 364106.8.peg.1937 or 364106.8.peg.2041 or 364106.8.peg.2246 or (364106.8.peg.3367 and 364106.8.peg.3368).
- ATP + CoA + Fatty acid (Anteiso-C15:0) <-> fa4coa,Anteiso-C15:0 CoA Anteisopentadecanoyl-CoA + AMP + Diphosphate in the cytosol. fatty-acid--CoA ligase (ANTEISO15) (EC 6.2.1.3), encoded by 364106.8.peg.1937 or 364106.8.peg.2041 or 364106.8.peg.2246 or (364106.8.peg.3367 and 364106.8.peg.3368).
- ATP + CoA + Fatty acid (Anteiso-C17:0) <-> fa12coa,Anteiso-C17:0 CoA Anteisoheptadecanoyl-CoA + AMP + Diphosphate in the cytosol. fatty-acid--CoA ligase (ANTEISO17) (EC 6.2.1.3), encoded by 364106.8.peg.1937 or 364106.8.peg.2041 or 364106.8.peg.2246 or (364106.8.peg.3367 and 364106.8.peg.3368).
- ATP + CoA + Fatty acid (Iso-C14:0) <-> AMP + fa1coa,Iso-C14:0 CoA Isotetradecanoyl-CoA + Diphosphate in the cytosol. fatty-acid--CoA ligase (ISO14) (EC 6.2.1.3), encoded by 364106.8.peg.1937 or 364106.8.peg.2041 or 364106.8.peg.2246 or (364106.8.peg.3367 and 364106.8.peg.3368).
- ATP + CoA + Fatty acid (Iso-C15:0) <-> AMP + fa3coa,Iso-C15:0 CoA Isopentadecanoyl-CoA + Diphosphate in the cytosol. fatty-acid--CoA ligase (ISO15) (EC 6.2.1.3), encoded by 364106.8.peg.1937 or 364106.8.peg.2041 or 364106.8.peg.2246 or (364106.8.peg.3367 and 364106.8.peg.3368).
- ATP + CoA + Fatty acid (iso-C16:0) <-> AMP + fa6coa,Iso-C16:0 CoA Isohexadecanoyl-CoA + Diphosphate in the cytosol. fatty-acid--CoA ligase (ISO16) (EC 6.2.1.3), encoded by 364106.8.peg.1937 or 364106.8.peg.2041 or 364106.8.peg.2246 or (364106.8.peg.3367 and 364106.8.peg.3368).
- ATP + CoA + Fatty acid (Iso-C17:0) <-> AMP + fa11coa, Iso-C17:0 CoA Isoheptadecanoyl-CoA + Diphosphate in the cytosol. fatty-acid--CoA ligase (ISO17) (EC 6.2.1.3), encoded by 364106.8.peg.1937 or 364106.8.peg.2041 or 364106.8.peg.2246 or (364106.8.peg.3367 and 364106.8.peg.3368).
- Acetoacetyl-CoA + H+ + NADH <-> (S)-3-hydroxybutanoyl-CoA(4-) + NAD+ in the cytosol. 3-hydroxyacyl-CoA dehydrogenase (acetoacetyl-CoA) (EC 1.1.1.35), encoded by 364106.8.peg.2651 or 364106.8.peg.4321.
- 3-Oxohexanoyl-CoA + H+ + NADH <-> (S)-3-Hydroxyhexanoyl-CoA + NAD+ in the cytosol. 3-hydroxyacyl-CoA dehydrogenase (3-oxohexanoyl-CoA) (EC 1.1.1.35), encoded by 364106.8.peg.2651 or 364106.8.peg.4321.
- (S)-3-Hydroxyhexanoyl-CoA <-> H2O + trans-Hex-2-enoyl-CoA in the cytosol. 3-hydroxyacyl-CoA dehydratase (3-hydroxyhexanoyl-CoA) (EC 4.2.1.17), encoded by 364106.8.peg.2651 or 364106.8.peg.4321.
- 3-Oxooctanoyl-CoA + H+ + NADH <-> (S)-3-Hydroxyoctanoyl-CoA + NAD+ in the cytosol. 3-hydroxyacyl-CoA dehydrogenase (3-oxooctanoyl-CoA) (EC 1.1.1.35), encoded by 364106.8.peg.2651 or 364106.8.peg.4321.
- (S)-3-Hydroxyoctanoyl-CoA <-> H2O + trans-Oct-2-enoyl-CoA in the cytosol. 3-hydroxyacyl-CoA dehydratase (3-hydroxyoctanoyl-CoA) (EC 4.2.1.17), encoded by 364106.8.peg.2651 or 364106.8.peg.4321.
- 3-Oxodecanoyl-CoA + H+ + NADH <-> (S)-3-Hydroxydecanoyl-CoA + NAD+ in the cytosol. 3-hydroxyacyl-CoA dehydrogenase (3-oxodecanoyl-CoA) (EC 1.1.1.35), encoded by 364106.8.peg.2651 or 364106.8.peg.4321.
- (S)-3-Hydroxydecanoyl-CoA <-> trans-Dec-2-enoyl-CoA + H2O in the cytosol. 3-hydroxyacyl-CoA dehydratase (3-hydroxydecanoyl-CoA) (EC 4.2.1.17), encoded by 364106.8.peg.2651 or 364106.8.peg.4321.
- 3-Oxododecanoyl-CoA + H+ + NADH <-> (S)-3-Hydroxydodecanoyl-CoA + NAD+ in the cytosol. 3-hydroxyacyl-CoA dehydrogenase (3-oxododecanoyl-CoA) (EC 1.1.1.35), encoded by 364106.8.peg.2651 or 364106.8.peg.4321.
- (S)-3-Hydroxydodecanoyl-CoA <-> trans-Dodec-2-enoyl-CoA + H2O in the cytosol. 3-hydroxyacyl-CoA dehydratase (3-hydroxydodecanoyl-CoA) (EC 4.2.1.17), encoded by 364106.8.peg.2651 or 364106.8.peg.4321.
- 3-Oxotetradecanoyl-CoA + H+ + NADH <-> (S)-3-Hydroxytetradecanoyl-CoA + NAD+ in the cytosol. 3-hydroxyacyl-CoA dehydrogenase (3-oxotetradecanoyl-CoA) (EC 1.1.1.35), encoded by 364106.8.peg.2651 or 364106.8.peg.4321.
- (S)-3-Hydroxytetradecanoyl-CoA <-> H2O + trans-Tetradec-2-enoyl-CoA in the cytosol. 3-hydroxyacyl-CoA dehydratase (3-hydroxytetradecanoyl-CoA) (EC 4.2.1.17), encoded by 364106.8.peg.2651 or 364106.8.peg.4321.
- 3-oxopalmitoyl-CoA(4-) + H+ + NADH <-> (S)-3-Hydroxyhexadecanoyl-CoA + NAD+ in the cytosol. 3-hydroxyacyl-CoA dehydrogenase (3-oxohexadecanoyl-CoA) (EC 1.1.1.35), encoded by 364106.8.peg.2651 or 364106.8.peg.4321.
- (S)-3-Hydroxyhexadecanoyl-CoA <-> H2O + trans-Hexadec-2-enoyl-CoA in the cytosol. 3-hydroxyacyl-CoA dehydratase (3-hydroxyhexadecanoyl-CoA) (EC 4.2.1.17), encoded by 364106.8.peg.2651 or 364106.8.peg.4321.
- (3S)-3-Hydroxyadipyl-CoA + NAD+ -> H+ + NADH + 3-Oxoadipyl-CoA in the cytosol. 3-hydroxyadipyl-CoA dehydrogenase (NADH) (EC 1.1.1.35), encoded by 364106.8.peg.2651 or 364106.8.peg.4321.
- Acetyl-ACP + H+ + Malonyl-[acyl-carrier protein] -> acyl carrier protein + Acetoacetyl-ACP + CO2 in the cytosol. beta-ketoacyl-ACP synthase (EC 2.3.1.41), encoded by (364106.8.peg.1293 and 364106.8.peg.1297) or 364106.8.peg.2634.
- Acetoacetyl-ACP + H+ + NADPH <-> (3R)-3-Hydroxyacyl-[acyl-carrier protein] + NADP+ in the cytosol. 3-oxoacyl-[acyl-carrier-protein] reductase (n-C4:0) (EC 1.1.1.100), encoded by 364106.8.peg.1295 or 364106.8.peg.2442 or 364106.8.peg.4687.
- (3R)-3-Hydroxyacyl-[acyl-carrier protein] -> But-2-enoyl-[acyl-carrier protein] + H2O in the cytosol. 3-hydroxyacyl-[acyl-carrier-protein] dehydratase (n-C4:0) (EC 4.2.1.59), encoded by 364106.8.peg.1095 or 364106.8.peg.322.
- But-2-enoyl-[acyl-carrier protein] + H+ + NADH -> Butyryl-ACP (n-C4:0ACP) + NAD+ in the cytosol. enoyl-[acyl-carrier-protein] reductase (NADH) (n-C4:0) (EC 1.3.1.9), encoded by 364106.8.peg.1599.
- Butyryl-ACP (n-C4:0ACP) + H+ + Malonyl-[acyl-carrier protein] -> 3-Oxohexanoyl-[acyl-carrier protein] + acyl carrier protein + CO2 in the cytosol. 3-oxoacyl-[acyl-carrier-protein] synthase (n-C6:0) (EC 2.3.1.41), encoded by (364106.8.peg.1293 and 364106.8.peg.1297) or 364106.8.peg.2634.
- 3-Oxohexanoyl-[acyl-carrier protein] + H+ + NADPH <-> (R)-3-Hydroxyhexanoyl-[acyl-carrier protein] + NADP+ in the cytosol. 3-oxoacyl-[acyl-carrier-protein] reductase (n-C6:0) (EC 1.1.1.100), encoded by 364106.8.peg.1295 or 364106.8.peg.2442 or 364106.8.peg.4687.
- (R)-3-Hydroxyhexanoyl-[acyl-carrier protein] -> H2O + trans-Hex-2-enoyl-[acyl-carrier protein] in the cytosol. 3-hydroxyacyl-[acyl-carrier-protein] dehydratase (n-C6:0) (EC 4.2.1.59), encoded by 364106.8.peg.1095 or 364106.8.peg.322.
- H+ + NADH + trans-Hex-2-enoyl-[acyl-carrier protein] -> Hexanoyl-ACP (n-C6:0ACP) + NAD+ in the cytosol. enoyl-[acyl-carrier-protein] reductase (NADH) (n-C6:0) (EC 1.3.1.9), encoded by 364106.8.peg.1599.
- H+ + Hexanoyl-ACP (n-C6:0ACP) + Malonyl-[acyl-carrier protein] -> 3-Oxooctanoyl-[acyl-carrier protein] + acyl carrier protein + CO2 in the cytosol. 3-oxoacyl-[acyl-carrier-protein] synthase (n-C8:0) (EC 2.3.1.41), encoded by (364106.8.peg.1293 and 364106.8.peg.1297) or 364106.8.peg.2634.
- 3-Oxooctanoyl-[acyl-carrier protein] + H+ + NADPH <-> (R)-3-Hydroxyoctanoyl-[acyl-carrier protein] + NADP+ in the cytosol. 3-oxoacyl-[acyl-carrier-protein] reductase (n-C8:0) (EC 1.1.1.100), encoded by 364106.8.peg.1295 or 364106.8.peg.2442 or 364106.8.peg.4687.
- (R)-3-Hydroxyoctanoyl-[acyl-carrier protein] -> H2O + trans-Oct-2-enoyl-[acyl-carrier protein] in the cytosol. 3-hydroxyacyl-[acyl-carrier-protein] dehydratase (n-C8:0) (EC 4.2.1.59), encoded by 364106.8.peg.1095 or 364106.8.peg.322.
- H+ + NADH + trans-Oct-2-enoyl-[acyl-carrier protein] -> NAD+ + Octanoyl-ACP (n-C8:0ACP) in the cytosol. enoyl-[acyl-carrier-protein] reductase (NADH) (n-C8:0) (EC 1.3.1.9), encoded by 364106.8.peg.1599.
- H+ + Malonyl-[acyl-carrier protein] + Octanoyl-ACP (n-C8:0ACP) -> 3-Oxodecanoyl-[acyl-carrier protein] + acyl carrier protein + CO2 in the cytosol. 3-oxoacyl-[acyl-carrier-protein] synthase (n-C10:0) (EC 2.3.1.41), encoded by (364106.8.peg.1293 and 364106.8.peg.1297) or 364106.8.peg.2634.
- 3-Oxodecanoyl-[acyl-carrier protein] + H+ + NADPH <-> (R)-3-Hydroxydecanoyl-[acyl-carrier protein] + NADP+ in the cytosol. 3-oxoacyl-[acyl-carrier-protein] reductase (n-C10:0) (EC 1.1.1.100), encoded by 364106.8.peg.1295 or 364106.8.peg.2442 or 364106.8.peg.4687.
- (R)-3-Hydroxydecanoyl-[acyl-carrier protein] -> H2O + trans-Dec-2-enoyl-[acyl-carrier protein] in the cytosol. 3-hydroxyacyl-[acyl-carrier-protein] dehydratase (n-C10:0) (EC 4.2.1.59), encoded by 364106.8.peg.1095 or 364106.8.peg.322.
- H+ + NADH + trans-Dec-2-enoyl-[acyl-carrier protein] -> Decanoyl-ACP (n-C10:0ACP) + NAD+ in the cytosol. enoyl-[acyl-carrier-protein] reductase (NADH) (n-C10:0) (EC 1.3.1.9), encoded by 364106.8.peg.1599.
- Decanoyl-ACP (n-C10:0ACP) + H+ + Malonyl-[acyl-carrier protein] -> 3-Oxododecanoyl-[acyl-carrier protein] + acyl carrier protein + CO2 in the cytosol. 3-oxoacyl-[acyl-carrier-protein] synthase (n-C12:0) (EC 2.3.1.41), encoded by (364106.8.peg.1293 and 364106.8.peg.1297) or 364106.8.peg.2634.
- 3-Oxododecanoyl-[acyl-carrier protein] + H+ + NADPH <-> (R)-3-Hydroxydodecanoyl-[acyl-carrier protein] + NADP+ in the cytosol. 3-oxoacyl-[acyl-carrier-protein] reductase (n-C12:0) (EC 1.1.1.100), encoded by 364106.8.peg.1295 or 364106.8.peg.2442 or 364106.8.peg.4687.
- (R)-3-Hydroxydodecanoyl-[acyl-carrier protein] -> H2O + trans-Dodec-2-enoyl-[acyl-carrier protein] in the cytosol. 3-hydroxyacyl-[acyl-carrier-protein] dehydratase (n-C12:0) (EC 4.2.1.59), encoded by 364106.8.peg.1095 or 364106.8.peg.322.
- H+ + NADH + trans-Dodec-2-enoyl-[acyl-carrier protein] -> Dodecanoyl-ACP (n-C12:0ACP) + NAD+ in the cytosol. enoyl-[acyl-carrier-protein] reductase (NADH) (n-C12:0) (EC 1.3.1.9), encoded by 364106.8.peg.1599.
- Dodecanoyl-ACP (n-C12:0ACP) + H+ + Malonyl-[acyl-carrier protein] -> 3-Oxotetradecanoyl-[acyl-carrier protein] + acyl carrier protein + CO2 in the cytosol. 3-oxoacyl-[acyl-carrier-protein] synthase (n-C14:0) (EC 2.3.1.41), encoded by (364106.8.peg.1293 and 364106.8.peg.1297) or 364106.8.peg.2634.
- 3-Oxotetradecanoyl-[acyl-carrier protein] + H+ + NADPH <-> (R)-3-Hydroxytetradecanoyl-[acyl-carrier protein] + NADP+ in the cytosol. 3-oxoacyl-[acyl-carrier-protein] reductase (n-C14:0) (EC 1.1.1.100), encoded by 364106.8.peg.1295 or 364106.8.peg.2442 or 364106.8.peg.4687.
- (R)-3-Hydroxytetradecanoyl-[acyl-carrier protein] -> H2O + trans-Tetradec-2-enoyl-[acyl-carrier protein] in the cytosol. 3-hydroxyacyl-[acyl-carrier-protein] dehydratase (n-C14:0) (EC 4.2.1.59), encoded by 364106.8.peg.1095 or 364106.8.peg.322.
- H+ + NADH + trans-Tetradec-2-enoyl-[acyl-carrier protein] -> Myristoyl-ACP (n-C14:0ACP) + NAD+ in the cytosol. enoyl-[acyl-carrier-protein] reductase (NADH) (n-C14:0) (EC 1.3.1.9), encoded by 364106.8.peg.1599.
- H+ + Malonyl-[acyl-carrier protein] + Myristoyl-ACP (n-C14:0ACP) -> 3-Oxohexadecanoyl-[acyl-carrier protein] + acyl carrier protein + CO2 in the cytosol. 3-oxoacyl-[acyl-carrier-protein] synthase (n-C16:0) (EC 2.3.1.41), encoded by (364106.8.peg.1293 and 364106.8.peg.1297) or 364106.8.peg.2634.
- 3-Oxohexadecanoyl-[acyl-carrier protein] + H+ + NADPH <-> R-3-hydroxypalmitoyl-[acyl-carrier protein] + NADP+ in the cytosol. 3-oxoacyl-[acyl-carrier-protein] reductase (n-C16:0) (EC 1.1.1.100), encoded by 364106.8.peg.1295 or 364106.8.peg.2442 or 364106.8.peg.4687.
- R-3-hydroxypalmitoyl-[acyl-carrier protein] -> H2O + trans-Hexadec-2-enoyl-[acyl-carrier protein] in the cytosol. 3-hydroxyacyl-[acyl-carrier-protein] dehydratase (n-C16:0) (EC 4.2.1.59), encoded by 364106.8.peg.1095 or 364106.8.peg.322.
- H+ + NADH + trans-Hexadec-2-enoyl-[acyl-carrier protein] -> NAD+ + Palmitoyl-ACP (n-C16:0ACP) in the cytosol. enoyl-[acyl-carrier-protein] reductase (NADH) (n-C16:0) (EC 1.3.1.9), encoded by 364106.8.peg.1599.
- H+ + Malonyl-[acyl-carrier protein] + Palmitoyl-ACP (n-C16:0ACP) -> 3-Oxooctadecanoyl-[acyl-carrier protein] + acyl carrier protein + CO2 in the cytosol. 3-oxoacyl-[acyl-carrier-protein] synthase (n-C18:0) (EC 2.3.1.41), encoded by 364106.8.peg.1293 and 364106.8.peg.1297.
- 3-Oxooctadecanoyl-[acyl-carrier protein] + H+ + NADPH <-> (R)-3-Hydroxyoctadecanoyl-[acyl-carrier protein] + NADP+ in the cytosol. 3-oxoacyl-[acyl-carrier-protein] reductase (n-C18:0) (EC 1.1.1.100), encoded by 364106.8.peg.1295 or 364106.8.peg.2442 or 364106.8.peg.4687.
- (R)-3-Hydroxyoctadecanoyl-[acyl-carrier protein] -> H2O + trans-octadec-2-enoyl-[acyl-carrier protein] in the cytosol. 3-hydroxyacyl-[acyl-carrier-protein] dehydratase (n-C18:0) (EC 4.2.1.59), encoded by 364106.8.peg.322.
- H+ + NADH + trans-octadec-2-enoyl-[acyl-carrier protein] -> NAD+ + Octadecanoyl-ACP (n-C18:0ACP) in the cytosol. enoyl-[acyl-carrier-protein] reductase (NADH) (n-C18:0) (EC 1.3.1.9), encoded by 364106.8.peg.1599.